1261071.4 (emmamglass/bacterialvaginosis_interactions): Glycerolipid metabolism
Organism: Gardnerella vaginalis JCP8522
4 reactions and 6 genes.
The model file names no subsystems; reactions are grouped by the subsystem or pathway that their identifiers have in BiGG, VMH, KEGG or MetaCyc, so a group may be only a fragment of its pathway.
Gene identifiers with a prefix, such as gvh:HMPREF9231_0959, appear to be sequence matches in KEGG and can belong to other species.

1. Sn-Glycerol-3-Phosphate Phosphohydrolase, EC 3.1.3.21
   Glycerol-3-phosphate + H2O => Glycerol + Phosphate  (cytosol)
   Genes: gvh:HMPREF9231_0959 or gom:D7316_01316

2. Phosphatidylglycerol:Membrane-Derived-Oligosaccharide-D-Glucose Glycerophosphotransferase, EC 2.7.8.20
   Diglucosyl-diacylglycerol + Phosphatidylglycerol <=> Glycerophosphoglycoglycerolipid + 1,2-Diacyl-sn-glycerol  (cytosol)
   Genes: ctet:BN906_02139

3. ATP:1,2-diacylglycerol 3-phosphotransferase, EC 2.7.1.107
   ATP + 1,2-Diacyl-sn-glycerol <=> ADP + H+ + 1,2-diacyl-sn-glycerol 3-phosphate  (cytosol)
   Genes: bdn:BBDE_0462 or apr:Apre_0330

4. UDPglucose:1,2-diacylglycerol 3-D-glucosyltransferase, EC 2.4.1.157, 2.4.1.336
   UDP-glucose + 1,2-Diacyl-sn-glycerol <=> Glcbeta1->3acyl2Gro + UDP  (cytosol)
   Genes: gvg:HMPREF0421_20434